AGORA2 Bacillus cereus K 5975c: Bile acid synthesis
Organism: Bacillus cereus K 5975c
3 reactions and 10 genes.

- 3a,7a-Dihydroxy-5b-24-oxocholestanoyl-CoA + Coenzyme A -> chenodeoxycholoyl coenzyme a + Propanoyl-CoA in the cytosol. Propanoyl Coenzyme A C-Acyltransferase cytosolic, encoded by WP_001084172.1.
- choloyl-CoA(4-) + Water -> Cholate + Coenzyme A + proton in the cytosol. Palmitoyl Coenzyme A Hydrolase, encoded by IGY_RS16545 or WP_000134894.1. MetaNetX MNXR103558.
- Nicotinamide adenine dinucleotide + 5beta-cholestane-3alpha,7alpha,26-triol <-> proton + Nicotinamide adenine dinucleotide - reduced + 3alpha,7alpha-dihydroxy-5beta-cholestan-26-al in the cytosol. Alcohol Dehydrogenase Bile Acid Biosynthesis, encoded by WP_001158664.1 or IGY_RS14665 or IGY_RS16915 or WP_016078090.1 or WP_000644526.1 or IGY_RS05870 or WP_000901742.1. MetaNetX MNXR105375.

Genes: WP_001084172.1, IGY_RS16545, WP_000134894.1, WP_001158664.1, IGY_RS14665, IGY_RS16915, WP_016078090.1, WP_000644526.1, IGY_RS05870, WP_000901742.1